Metabolic pathways - Streptococcus suis GZ1 (serotype 2) (part 2 of 5)
KEGG pathway ssw01100
Organism: Streptococcus suis GZ1 (serotype 2) (Prokaryotes > Bacteria > Bacilli > Streptococcus)
Derived from the reference map by orthology, which does not show that the pathway is active here.

## Ascorbate degradation, ascorbate => D-xylulose-5P (module M00550, complete in this genome)
(1) Ascorbate <=> L-Ascorbate 6-phosphate. Protein N(pi)-phospho-L-histidine + Ascorbate <=> Protein histidine + L-Ascorbate 6-phosphate (R07671, EC 2.7.1.194). Catalysed by ascorbate PTS system EIIA or EIIAB component: SSGZ1_1872; ascorbate PTS system EIIB component: SSGZ1_0173, SSGZ1_1873; ascorbate PTS system EIIC component: SSGZ1_0174, SSGZ1_1874.
(2) L-Ascorbate 6-phosphate <=> 3-Dehydro-L-gulonate 6-phosphate. L-Ascorbate 6-phosphate + H2O <=> 3-Dehydro-L-gulonate 6-phosphate (R07677, EC 3.1.1.-). Catalysed by L-ascorbate 6-phosphate lactonase: SSGZ1_1866.
(3) 3-Dehydro-L-gulonate 6-phosphate <=> L-Xylulose 5-phosphate. 3-Dehydro-L-gulonate 6-phosphate + H+ <=> L-Xylulose 5-phosphate + CO2 (R07125, EC 4.1.1.85). Catalysed by 3-dehydro-L-gulonate-6-phosphate decarboxylase: SSGZ1_1871.
(4) L-Xylulose 5-phosphate <=> L-Ribulose 5-phosphate. L-Ribulose 5-phosphate <=> L-Xylulose 5-phosphate (R03244, EC 5.1.3.22). Catalysed by L-ribulose-5-phosphate 3-epimerase: SSGZ1_1870.
(5) L-Ribulose 5-phosphate <=> D-Xylulose 5-phosphate (R05850, EC 5.1.3.4). Catalysed by L-ribulose-5-phosphate 4-epimerase: SSGZ1_1869.

## Adenine ribonucleotide biosynthesis, IMP => ADP,ATP (module M00049, complete in this genome)
(1) IMP <=> N6-(1,2-Dicarboxyethyl)-AMP. GTP + IMP + L-Aspartate <=> GDP + Orthophosphate + N6-(1,2-Dicarboxyethyl)-AMP (R01135, EC 6.3.4.4). Catalysed by adenylosuccinate synthase: SSGZ1_1780.
(2) N6-(1,2-Dicarboxyethyl)-AMP <=> AMP. N6-(1,2-Dicarboxyethyl)-AMP <=> Fumarate + AMP (R01083, EC 4.3.2.2). Catalysed by adenylosuccinate lyase: SSGZ1_0036.
(3) AMP <=> ADP. ATP + AMP <=> 2 ADP (R00127, EC 2.7.4.3). Catalysed by adenylate kinase: SSGZ1_0089.
(4) ADP <=> ATP. ATP + NDP <=> ADP + Nucleoside triphosphate (R00331, EC 2.7.4.6). Catalysed by nucleoside-diphosphate kinase: SSGZ1_0820.

## C1-unit interconversion, prokaryotes (module M00140, complete in this genome)
(1) Tetrahydrofolate <=> 5,10-Methylenetetrahydrofolate. 5,10-Methylenetetrahydrofolate + Glycine + H2O <=> Tetrahydrofolate + L-Serine (R00945, EC 2.1.2.1). Catalysed by glycine hydroxymethyltransferase: SSGZ1_0831.
(2) 5,10-Methylenetetrahydrofolate <=> 5,10-Methenyltetrahydrofolate. 5,10-Methylenetetrahydrofolate + NADP+ <=> 5,10-Methenyltetrahydrofolate + NADPH (R01220, EC 1.5.1.5). Catalysed by methylenetetrahydrofolate dehydrogenase (NADP+) / methenyltetrahydrofolate cyclohydrolase: SSGZ1_0444.
(3) 5,10-Methenyltetrahydrofolate <=> 10-Formyltetrahydrofolate. 5,10-Methenyltetrahydrofolate + H2O <=> 10-Formyltetrahydrofolate + H+ (R01655, EC 3.5.4.9). Catalysed by methylenetetrahydrofolate dehydrogenase (NADP+) / methenyltetrahydrofolate cyclohydrolase: SSGZ1_0444.
(4) 10-Formyltetrahydrofolate <=> Tetrahydrofolate. Tetrahydrofolate + Formate + ATP <=> ADP + Orthophosphate + 10-Formyltetrahydrofolate (R00943, EC 6.3.4.3). Catalysed by formate--tetrahydrofolate ligase: SSGZ1_0679.

## Coenzyme A biosynthesis, pantothenate => CoA (module M00120, complete in this genome)
(1) Pantothenate <=> D-4'-Phosphopantothenate. ATP + Pantothenate <=> ADP + D-4'-Phosphopantothenate (R03018, EC 2.7.1.33). Catalysed by type I pantothenate kinase: SSGZ1_0959.
(2) D-4'-Phosphopantothenate <=> (R)-4'-Phosphopantothenoyl-L-cysteine. CTP + D-4'-Phosphopantothenate + L-Cysteine <=> CMP + Diphosphate + (R)-4'-Phosphopantothenoyl-L-cysteine (R04231, EC 6.3.2.5). Catalysed by phosphopantothenate---cysteine ligase (CTP): SSGZ1_0678.
(3) (R)-4'-Phosphopantothenoyl-L-cysteine <=> Pantetheine 4'-phosphate. (R)-4'-Phosphopantothenoyl-L-cysteine <=> Pantetheine 4'-phosphate + CO2 (R03269, EC 4.1.1.36). Catalysed by phosphopantothenoylcysteine decarboxylase: SSGZ1_0677.
(4) Pantetheine 4'-phosphate <=> Dephospho-CoA. ATP + Pantetheine 4'-phosphate <=> Diphosphate + Dephospho-CoA (R03035, EC 2.7.7.3). Catalysed by pantetheine-phosphate adenylyltransferase: SSGZ1_1510.
(5) Dephospho-CoA <=> CoA. ATP + Dephospho-CoA <=> ADP + CoA (R00130, EC 2.7.1.24). Catalysed by dephospho-CoA kinase: SSGZ1_1238.

## Galactose degradation, Leloir pathway, galactose => alpha-D-glucose-1P (module M00632, complete in this genome)
(1) D-Galactose <=> alpha-D-Galactose (R10619, EC 5.1.3.3). Catalysed by aldose 1-epimerase: SSGZ1_0404.
(2) alpha-D-Galactose <=> alpha-D-Galactose 1-phosphate. ATP + alpha-D-Galactose <=> ADP + alpha-D-Galactose 1-phosphate (R01092, EC 2.7.1.6). Catalysed by galactokinase: SSGZ1_0326.
(3) alpha-D-Galactose 1-phosphate + UDP-glucose <=> UDP-alpha-D-galactose + D-Glucose 1-phosphate. UDP-glucose + alpha-D-Galactose 1-phosphate <=> D-Glucose 1-phosphate + UDP-alpha-D-galactose (R00955, EC 2.7.7.12). Catalysed by UDPglucose--hexose-1-phosphate uridylyltransferase: SSGZ1_0327.
(4) UDP-alpha-D-galactose <=> UDP-glucose. UDP-glucose <=> UDP-alpha-D-galactose (R00291, EC 5.1.3.2). Catalysed by UDP-glucose 4-epimerase: SSGZ1_1271.

## Leucine biosynthesis, 2-oxoisovalerate => 2-oxoisocaproate (module M00432, complete in this genome)
(1) 3-Methyl-2-oxobutanoic acid + Acetyl-CoA <=> alpha-Isopropylmalate. alpha-Isopropylmalate + CoA <=> Acetyl-CoA + 3-Methyl-2-oxobutanoic acid + H2O (R01213, EC 2.3.3.13). Catalysed by 2-isopropylmalate synthase: SSGZ1_1762.
(2) alpha-Isopropylmalate => (2R,3S)-3-Isopropylmalate. alpha-Isopropylmalate <=> 2-Isopropylmaleate + H2O (R03968, EC 4.2.1.33). Catalysed by 3-isopropylmalate/(R)-2-methylmalate dehydratase large subunit: SSGZ1_1760; 3-isopropylmalate/(R)-2-methylmalate dehydratase small subunit: SSGZ1_1759. Then: (2R,3S)-3-Isopropylmalate <=> 2-Isopropylmaleate + H2O (R04001, EC 4.2.1.33). Catalysed by 3-isopropylmalate/(R)-2-methylmalate dehydratase large subunit: SSGZ1_1760; 3-isopropylmalate/(R)-2-methylmalate dehydratase small subunit: SSGZ1_1759.
(3) (2R,3S)-3-Isopropylmalate <=> 4-Methyl-2-oxopentanoate. (2R,3S)-3-Isopropylmalate + NAD+ <=> (2S)-2-Isopropyl-3-oxosuccinate + NADH + H+ (R04426, EC 1.1.1.85). Catalysed by 3-isopropylmalate dehydrogenase: SSGZ1_1761. Then: 4-Methyl-2-oxopentanoate + CO2 <=> (2S)-2-Isopropyl-3-oxosuccinate (R01652). Non-enzymatic.

## Fatty acid biosynthesis, initiation (module M00082, complete in this genome)
(1) Acetyl-CoA <=> Malonyl-CoA. ATP + Acetyl-CoA + HCO3- <=> ADP + Orthophosphate + Malonyl-CoA (R00742, EC 6.4.1.2). Catalysed by acetyl-CoA carboxylase, biotin carboxylase subunit: SSGZ1_1619; acetyl-CoA carboxylase carboxyl transferase subunit alpha: SSGZ1_1617; acetyl-CoA carboxylase carboxyl transferase subunit beta: SSGZ1_1618; acetyl-CoA carboxylase biotin carboxyl carrier protein: SSGZ1_1621.
(2) Malonyl-CoA <=> Malonyl-[acyl-carrier protein]. Malonyl-CoA + Acyl-carrier protein <=> CoA + Malonyl-[acyl-carrier protein] (R01626, EC 2.3.1.39). Catalysed by [acyl-carrier-protein] S-malonyltransferase: SSGZ1_1624.
(3) From the substrate of step 1: Acetyl-CoA <=> Acetyl-[acyl-carrier protein]. Reaction R01624. No gene is listed for this step.
(4) Acetyl-[acyl-carrier protein] + Malonyl-[acyl-carrier protein] <=> Acetoacetyl-[acp]. Reaction R04355 (SSGZ1_1622), as in step 1 of module M00083.
  Alternative to steps 3-4: Acetyl-CoA + Malonyl-[acyl-carrier protein] <=> Acetoacetyl-[acp]. Acetyl-CoA + Malonyl-[acyl-carrier protein] <=> Acetoacetyl-[acp] + CoA + CO2 (R10707, EC 2.3.1.180). Catalysed by 3-oxoacyl-[acyl-carrier-protein] synthase III: SSGZ1_1627.

## dTDP-L-Rha biosynthesis, Glc-1P => dTDP-L-Rha (module M00793, complete in this genome)
(1) D-Glucose 1-phosphate <=> dTDP-glucose. dTTP + D-Glucose 1-phosphate <=> Diphosphate + dTDP-glucose (R02328, EC 2.7.7.24). Catalysed by glucose-1-phosphate thymidylyltransferase: SSGZ1_1152.
(2) dTDP-glucose <=> dTDP-4-oxo-6-deoxy-D-glucose. dTDP-glucose <=> dTDP-4-oxo-6-deoxy-D-glucose + H2O (R06513, EC 4.2.1.46). Catalysed by dTDP-glucose 4,6-dehydratase: SSGZ1_1149.
(3) dTDP-4-oxo-6-deoxy-D-glucose <=> dTDP-4-dehydro-beta-L-rhamnose (R06514, EC 5.1.3.13). Catalysed by dTDP-4-dehydrorhamnose 3,5-epimerase: SSGZ1_1151.
(4) dTDP-4-dehydro-beta-L-rhamnose <=> dTDP-L-rhamnose. dTDP-L-rhamnose + NADP+ <=> dTDP-4-dehydro-beta-L-rhamnose + NADPH + H+ (R02777, EC 1.1.1.133). Catalysed by dTDP-4-dehydrorhamnose reductase: SSGZ1_1148.

## Glycogen biosynthesis, glucose-1P => glycogen/starch (module M00854, complete in this genome)
(1) D-Glucose 1-phosphate <=> UDP-glucose. UTP + D-Glucose 1-phosphate <=> Diphosphate + UDP-glucose (R00289, EC 2.7.7.9). Catalysed by UTP--glucose-1-phosphate uridylyltransferase: SSGZ1_1852.
(2) UDP-glucose <=> Amylose. Reaction R00292. No gene is listed for this step.
(3) From the substrate of step 1: D-Glucose 1-phosphate <=> ADP-glucose. ATP + D-Glucose 1-phosphate <=> Diphosphate + ADP-glucose (R00948, EC 2.7.7.27). Catalysed by glucose-1-phosphate adenylyltransferase: SSGZ1_0895, SSGZ1_0896.
(4) ADP-glucose <=> Amylose. ADP-glucose + Amylose <=> ADP + Amylose (R02421, EC 2.4.1.21). Catalysed by starch synthase: SSGZ1_0897.
(5) Amylose <=> Starch (R02110, EC 2.4.1.18). Catalysed by 1,4-alpha-glucan branching enzyme: SSGZ1_0898.

## Thiamine salvage pathway, HMP/HET => TMP (module M00899, complete in this genome)
(1) 5-(2-Hydroxyethyl)-4-methylthiazole <=> 4-Methyl-5-(2-phosphooxyethyl)thiazole. ATP + 5-(2-Hydroxyethyl)-4-methylthiazole <=> ADP + 4-Methyl-5-(2-phosphooxyethyl)thiazole (R04448, EC 2.7.1.50). Catalysed by hydroxyethylthiazole kinase: SSGZ1_0724.
(2) New starting compound: 4-Amino-5-hydroxymethyl-2-methylpyrimidine <=> 4-Amino-2-methyl-5-(phosphooxymethyl)pyrimidine. ATP + 4-Amino-5-hydroxymethyl-2-methylpyrimidine <=> ADP + 4-Amino-2-methyl-5-(phosphooxymethyl)pyrimidine (R03471, EC 2.7.1.49). Catalysed by hydroxymethylpyrimidine/phosphomethylpyrimidine kinase: SSGZ1_0723.
(3) 4-Amino-2-methyl-5-(phosphooxymethyl)pyrimidine <=> 4-Amino-5-hydroxymethyl-2-methylpyrimidine diphosphate. ATP + 4-Amino-2-methyl-5-(phosphooxymethyl)pyrimidine <=> ADP + 4-Amino-5-hydroxymethyl-2-methylpyrimidine diphosphate (R04509, EC 2.7.4.7). Catalysed by hydroxymethylpyrimidine/phosphomethylpyrimidine kinase: SSGZ1_0723.
(4) 4-Amino-5-hydroxymethyl-2-methylpyrimidine diphosphate + 4-Methyl-5-(2-phosphooxyethyl)thiazole <=> Thiamin monophosphate. 4-Amino-5-hydroxymethyl-2-methylpyrimidine diphosphate + 4-Methyl-5-(2-phosphooxyethyl)thiazole <=> Diphosphate + Thiamin monophosphate (R03223, EC 2.5.1.3). Catalysed by thiamine-phosphate pyrophosphorylase: SSGZ1_0725.

## Serine biosynthesis, glycerate-3P => serine (module M00020, complete in this genome)
(1) 3-Phospho-D-glycerate <=> 3-Phosphonooxypyruvate. 3-Phospho-D-glycerate + NAD+ <=> 3-Phosphonooxypyruvate + NADH + H+ (R01513, EC 1.1.1.95). Catalysed by D-3-phosphoglycerate dehydrogenase / 2-oxoglutarate reductase: SSGZ1_0657.
(2) 3-Phosphonooxypyruvate <=> O-Phospho-L-serine. O-Phospho-L-serine + 2-Oxoglutarate <=> 3-Phosphonooxypyruvate + L-Glutamate (R04173, EC 2.6.1.52). Catalysed by phosphoserine aminotransferase: SSGZ1_0655.
(3) O-Phospho-L-serine <=> L-Serine. O-Phospho-L-serine + H2O <=> L-Serine + Orthophosphate (R00582, EC 3.1.3.3). Catalysed by phosphoserine phosphatase: SSGZ1_1343.

## C10-C20 isoprenoid biosynthesis, bacteria (module M00364, complete in this genome)
(1) Dimethylallyl diphosphate + Isopentenyl diphosphate <=> Geranyl diphosphate. Dimethylallyl diphosphate + Isopentenyl diphosphate <=> Diphosphate + Geranyl diphosphate (R01658, EC 2.5.1.1). Catalysed by geranylgeranyl diphosphate synthase, type II: SSGZ1_1485.
(2) Geranyl diphosphate + Isopentenyl diphosphate <=> trans,trans-Farnesyl diphosphate. Geranyl diphosphate + Isopentenyl diphosphate <=> Diphosphate + trans,trans-Farnesyl diphosphate (R02003, EC 2.5.1.10). Catalysed by geranylgeranyl diphosphate synthase, type II: SSGZ1_1485.
(3) trans,trans-Farnesyl diphosphate + Isopentenyl diphosphate <=> Geranylgeranyl diphosphate. trans,trans-Farnesyl diphosphate + Isopentenyl diphosphate <=> Diphosphate + Geranylgeranyl diphosphate (R02061, EC 2.5.1.29). Catalysed by geranylgeranyl diphosphate synthase, type II: SSGZ1_1485.

## Proline biosynthesis, glutamate => proline (module M00015, complete in this genome)
(1) L-Glutamate <=> L-Glutamyl 5-phosphate. ATP + L-Glutamate <=> ADP + L-Glutamyl 5-phosphate (R00239, EC 2.7.2.11). Catalysed by glutamate 5-kinase: SSGZ1_0548.
(2) L-Glutamyl 5-phosphate <=> L-Glutamate 5-semialdehyde. L-Glutamate 5-semialdehyde + Orthophosphate + NADP+ <=> L-Glutamyl 5-phosphate + NADPH + H+ (R03313, EC 1.2.1.41). Catalysed by glutamate-5-semialdehyde dehydrogenase: SSGZ1_0549.
(3) L-Glutamate 5-semialdehyde <=> (S)-1-Pyrroline-5-carboxylate. L-Glutamate 5-semialdehyde <=> (S)-1-Pyrroline-5-carboxylate + H2O (R03314). Non-enzymatic.
(4) (S)-1-Pyrroline-5-carboxylate <=> L-Proline. L-Proline + NADP+ <=> (S)-1-Pyrroline-5-carboxylate + NADPH + H+ (R01251, EC 1.5.1.2). Catalysed by pyrroline-5-carboxylate reductase: SSGZ1_0550.

## Arginine biosynthesis, ornithine => arginine (module M00844, complete in this genome)
(1) Carbamoyl phosphate + L-Ornithine <=> L-Citrulline. Carbamoyl phosphate + L-Ornithine <=> Orthophosphate + L-Citrulline (R01398, EC 2.1.3.3). Catalysed by ornithine carbamoyltransferase: SSGZ1_0617.
(2) L-Citrulline + L-Aspartate <=> N-(L-Arginino)succinate. ATP + L-Citrulline + L-Aspartate <=> AMP + Diphosphate + N-(L-Arginino)succinate (R01954, EC 6.3.4.5). Catalysed by argininosuccinate synthase: SSGZ1_1832.
(3) N-(L-Arginino)succinate <=> L-Arginine + Fumarate. N-(L-Arginino)succinate <=> Fumarate + L-Arginine (R01086, EC 4.3.2.1). Catalysed by argininosuccinate lyase: SSGZ1_1831.

## CMP-Neu5Ac biosynthesis, bacteria, UDP-GlcNAc => CMP-Neu5Ac (module M00922, complete in this genome)
(1) UDP-N-acetyl-alpha-D-glucosamine <=> N-Acetyl-D-mannosamine. UDP-N-acetyl-alpha-D-glucosamine + H2O <=> N-Acetyl-D-mannosamine + UDP (R00414, EC 3.2.1.183). Catalysed by UDP-N-acetylglucosamine 2-epimerase (hydrolysing): SSGZ1_0572.
(2) N-Acetyl-D-mannosamine <=> N-Acetylneuraminate. N-Acetylneuraminate + Orthophosphate <=> N-Acetyl-D-mannosamine + Phosphoenolpyruvate + H2O (R01804, EC 2.5.1.56). Catalysed by N-acetylneuraminate synthase: SSGZ1_0571.
(3) N-Acetylneuraminate <=> CMP-N-acetylneuraminate. CTP + N-Acetylneuraminate <=> Diphosphate + CMP-N-acetylneuraminate (R01117, EC 2.7.7.43). Catalysed by N-acylneuraminate cytidylyltransferase: SSGZ1_0574.

## Cysteine biosynthesis, serine => cysteine (module M00021, complete in this genome)
(1) L-Serine <=> O-Acetyl-L-serine. L-Serine + Acetyl-CoA <=> O-Acetyl-L-serine + CoA (R00586, EC 2.3.1.30). Catalysed by serine O-acetyltransferase: SSGZ1_1740.
(2) O-Acetyl-L-serine + Hydrogen sulfide <=> L-Cysteine. O-Acetyl-L-serine + Hydrogen sulfide <=> L-Cysteine + Acetate (R00897, EC 2.5.1.47). Catalysed by cysteine synthase: SSGZ1_0387.

## Phosphate acetyltransferase-acetate kinase pathway, acetyl-CoA => acetate (module M00579, complete in this genome)
(1) Acetyl-CoA <=> Acetyl phosphate. Acetyl-CoA + Orthophosphate <=> CoA + Acetyl phosphate (R00230, EC 2.3.1.8). Catalysed by phosphate acetyltransferase: SSGZ1_0934.
(2) Acetyl phosphate <=> Acetate. ATP + Acetate <=> ADP + Acetyl phosphate (R00315, EC 2.7.2.1). Catalysed by acetate kinase: SSGZ1_0128.

## Glycogen degradation, glycogen => glucose-6P (module M00855, complete in this genome)
(1) Starch <=> D-Glucose 1-phosphate. Starch + Orthophosphate <=> Amylose + D-Glucose 1-phosphate (R02111, EC 2.4.1.1). Catalysed by glycogen phosphorylase: SSGZ1_0350, SSGZ1_1279; 4-alpha-glucanotransferase: SSGZ1_0349, SSGZ1_1935; pullulanase: SSGZ1_1941.
(2) D-Glucose 1-phosphate <=> D-Glucose 6-phosphate (R08639, EC 5.4.2.2). Catalysed by phosphoglucomutase: SSGZ1_0675.

## Tetrahydrofolate biosynthesis, GTP => THF (module M00126, partly present)
(1) GTP <=> Formamidopyrimidine nucleoside triphosphate. GTP + H2O <=> Formamidopyrimidine nucleoside triphosphate (R00428, EC 3.5.4.16). Catalysed by GTP cyclohydrolase IA: SSGZ1_1006.
(2) Formamidopyrimidine nucleoside triphosphate <=> 2,5-Diaminopyrimidine nucleoside triphosphate. Formamidopyrimidine nucleoside triphosphate + H2O <=> 2,5-Diaminopyrimidine nucleoside triphosphate + Formate (R05046, EC 3.5.4.16). Catalysed by GTP cyclohydrolase IA: SSGZ1_1006.
(3) 2,5-Diaminopyrimidine nucleoside triphosphate <=> 2,5-Diamino-6-(5'-triphosphoryl-3',4'-trihydroxy-2'-oxopentyl)-amino-4-oxopyrimidine (R05048, EC 3.5.4.16). Catalysed by GTP cyclohydrolase IA: SSGZ1_1006.
(4) 2,5-Diamino-6-(5'-triphosphoryl-3',4'-trihydroxy-2'-oxopentyl)-amino-4-oxopyrimidine <=> 7,8-Dihydroneopterin 3'-triphosphate. 7,8-Dihydroneopterin 3'-triphosphate + H2O <=> 2,5-Diamino-6-(5'-triphosphoryl-3',4'-trihydroxy-2'-oxopentyl)-amino-4-oxopyrimidine (R04639, EC 3.5.4.16). Catalysed by GTP cyclohydrolase IA: SSGZ1_1006.
(5) 7,8-Dihydroneopterin 3'-triphosphate <=> Dihydroneopterin phosphate. Reaction R04638. No gene is listed for this step.
(6) Dihydroneopterin phosphate <=> 7,8-Dihydroneopterin. Reaction R04621. No gene is listed for this step.
(7) 7,8-Dihydroneopterin <=> 6-(Hydroxymethyl)-7,8-dihydropterin. 7,8-Dihydroneopterin <=> Glycolaldehyde + 6-(Hydroxymethyl)-7,8-dihydropterin (R03504, EC 4.1.2.25). Catalysed by 7,8-dihydroneopterin aldolase/epimerase/oxygenase: SSGZ1_1004.
(8) 6-(Hydroxymethyl)-7,8-dihydropterin <=> 6-Hydroxymethyl-7,8-dihydropterin diphosphate. ATP + 6-(Hydroxymethyl)-7,8-dihydropterin <=> AMP + 6-Hydroxymethyl-7,8-dihydropterin diphosphate (R03503, EC 2.7.6.3). Catalysed by 2-amino-4-hydroxy-6-hydroxymethyldihydropteridine diphosphokinase: SSGZ1_1003.
(9) From the product of step 7: 6-(Hydroxymethyl)-7,8-dihydropterin <=> Dihydropteroate. 6-(Hydroxymethyl)-7,8-dihydropterin + 4-Aminobenzoate <=> Dihydropteroate + H2O (R03066, EC 2.5.1.15). Catalysed by dihydropteroate synthase: SSGZ1_1005.
(10) From the product of step 8: 6-Hydroxymethyl-7,8-dihydropterin diphosphate <=> Dihydropteroate. 6-Hydroxymethyl-7,8-dihydropterin diphosphate + 4-Aminobenzoate <=> Diphosphate + Dihydropteroate (R03067, EC 2.5.1.15). Catalysed by dihydropteroate synthase: SSGZ1_1005.
(11) Dihydropteroate <=> Dihydrofolate. ATP + Dihydropteroate + L-Glutamate <=> ADP + Orthophosphate + Dihydrofolate (R02237, EC 6.3.2.12, 6.3.2.17). Catalysed by dihydrofolate synthase / folylpolyglutamate synthase: SSGZ1_0051, SSGZ1_0130.
(12) Dihydrofolate <=> Tetrahydrofolate. Tetrahydrofolate + NAD+ <=> Dihydrofolate + NADH + H+ (R00936, EC 1.5.1.3). Catalysed by dihydrofolate reductase: SSGZ1_0816. Alternatively: Tetrahydrofolate + NADP+ <=> Dihydrofolate + NADPH + H+ (R00939, EC 1.5.1.3). Catalysed by dihydrofolate reductase: SSGZ1_0816.

## Lysine biosynthesis, acetyl-DAP pathway, aspartate => lysine (module M00525, partly present)
(1) L-Aspartate <=> 4-Phospho-L-aspartate. Reaction R00480 (SSGZ1_1631), as in step 1 of module M00017.
(2) 4-Phospho-L-aspartate <=> L-Aspartate 4-semialdehyde. Reaction R02291 (SSGZ1_0707), as in step 2 of module M00017.
(3) L-Aspartate 4-semialdehyde <=> (2S,4S)-4-Hydroxy-2,3,4,5-tetrahydrodipicolinate. L-Aspartate 4-semialdehyde + Pyruvate <=> (2S,4S)-4-Hydroxy-2,3,4,5-tetrahydrodipicolinate + H2O (R10147, EC 4.3.3.7). Catalysed by 4-hydroxy-tetrahydrodipicolinate synthase: SSGZ1_0708.
(4) (2S,4S)-4-Hydroxy-2,3,4,5-tetrahydrodipicolinate <=> 2,3,4,5-Tetrahydrodipicolinate. 2,3,4,5-Tetrahydrodipicolinate + NAD+ + H2O <=> (2S,4S)-4-Hydroxy-2,3,4,5-tetrahydrodipicolinate + NADH + H+ (R04198, EC 1.17.1.8). Catalysed by 4-hydroxy-tetrahydrodipicolinate reductase: SSGZ1_0808. Alternatively: 2,3,4,5-Tetrahydrodipicolinate + NADP+ + H2O <=> (2S,4S)-4-Hydroxy-2,3,4,5-tetrahydrodipicolinate + NADPH + H+ (R04199, EC 1.17.1.8). Catalysed by 4-hydroxy-tetrahydrodipicolinate reductase: SSGZ1_0808.
(5) 2,3,4,5-Tetrahydrodipicolinate <=> N-Acetyl-L-2-amino-6-oxopimelate. Reaction R04364. No gene is listed for this step.
(6) N-Acetyl-L-2-amino-6-oxopimelate <=> N6-Acetyl-LL-2,6-diaminoheptanedioate. N6-Acetyl-LL-2,6-diaminoheptanedioate + 2-Oxoglutarate <=> N-Acetyl-L-2-amino-6-oxopimelate + L-Glutamate (R04467, EC 2.6.1.-). Catalysed by aminotransferase: SSGZ1_0021.
(7) N6-Acetyl-LL-2,6-diaminoheptanedioate <=> LL-2,6-Diaminoheptanedioate. N6-Acetyl-LL-2,6-diaminoheptanedioate + H2O <=> Acetate + LL-2,6-Diaminoheptanedioate (R02733, EC 3.5.1.47). Catalysed by N-acetyldiaminopimelate deacetylase: SSGZ1_1856.
(8) LL-2,6-Diaminoheptanedioate <=> meso-2,6-Diaminoheptanedioate. Reaction R02735. No gene is listed for this step.
(9) meso-2,6-Diaminoheptanedioate <=> L-Lysine. meso-2,6-Diaminoheptanedioate <=> L-Lysine + CO2 (R00451, EC 4.1.1.20). Catalysed by diaminopimelate decarboxylase: SSGZ1_1539.

## Lysine biosynthesis, succinyl-DAP pathway, aspartate => lysine (module M00016, partly present)
(1) L-Aspartate <=> 4-Phospho-L-aspartate. Reaction R00480 (SSGZ1_1631), as in step 1 of module M00017.
(2) 4-Phospho-L-aspartate <=> L-Aspartate 4-semialdehyde. Reaction R02291 (SSGZ1_0707), as in step 2 of module M00017.
(3) L-Aspartate 4-semialdehyde <=> (2S,4S)-4-Hydroxy-2,3,4,5-tetrahydrodipicolinate. Reaction R10147 (SSGZ1_0708), as in step 3 of module M00525.
(4) (2S,4S)-4-Hydroxy-2,3,4,5-tetrahydrodipicolinate <=> 2,3,4,5-Tetrahydrodipicolinate. Reaction R04198 (SSGZ1_0808), as in step 4 of module M00525. Alternatively: Reaction R04199 (SSGZ1_0808), as in step 4 of module M00525.
(5) 2,3,4,5-Tetrahydrodipicolinate <=> N-Succinyl-2-L-amino-6-oxoheptanedioate. Succinyl-CoA + 2,3,4,5-Tetrahydrodipicolinate + H2O <=> CoA + N-Succinyl-2-L-amino-6-oxoheptanedioate (R04365, EC 2.3.1.117). Catalysed by 2,3,4,5-tetrahydropyridine-2,6-dicarboxylate N-succinyltransferase: SSGZ1_1857.
(6) N-Succinyl-2-L-amino-6-oxoheptanedioate <=> N-Succinyl-LL-2,6-diaminoheptanedioate. Reaction R04475. No gene is listed for this step.
(7) N-Succinyl-LL-2,6-diaminoheptanedioate <=> LL-2,6-Diaminoheptanedioate. N-Succinyl-LL-2,6-diaminoheptanedioate + H2O <=> Succinate + LL-2,6-Diaminoheptanedioate (R02734, EC 3.5.1.18). Catalysed by succinyl-diaminopimelate desuccinylase: SSGZ1_0620.
(8) LL-2,6-Diaminoheptanedioate <=> meso-2,6-Diaminoheptanedioate. Reaction R02735. No gene is listed for this step.
(9) meso-2,6-Diaminoheptanedioate <=> L-Lysine. Reaction R00451 (SSGZ1_1539), as in step 9 of module M00525.

## De novo pyrimidine biosynthesis, glutamine (+ PRPP) => UMP (module M00051, partly present)
(1) L-Glutamine <=> Carbamoyl phosphate. 2 ATP + L-Glutamine + HCO3- + H2O <=> 2 ADP + Orthophosphate + L-Glutamate + Carbamoyl phosphate (R00575, EC 6.3.5.5). Catalysed by carbamoyl-phosphate synthase large subunit: SSGZ1_0776; carbamoyl-phosphate synthase small subunit: SSGZ1_0775.
(2) Carbamoyl phosphate <=> N-Carbamoyl-L-aspartate. Carbamoyl phosphate + L-Aspartate <=> Orthophosphate + N-Carbamoyl-L-aspartate (R01397, EC 2.1.3.2). Catalysed by aspartate carbamoyltransferase catalytic subunit: SSGZ1_0774.
(3) N-Carbamoyl-L-aspartate <=> (S)-Dihydroorotate. (S)-Dihydroorotate + H2O <=> N-Carbamoyl-L-aspartate (R01993, EC 3.5.2.3). Catalysed by dihydroorotase: SSGZ1_0886.
(4) (S)-Dihydroorotate <=> Orotate. (S)-Dihydroorotate + Fumarate <=> Orotate + Succinate (R01867, EC 1.3.98.1). Catalysed by dihydroorotate dehydrogenase (fumarate): SSGZ1_0229. Alternatively: (S)-Dihydroorotate + NAD+ <=> Orotate + H+ + NADH (R01869, EC 1.3.1.14). Catalysed by dihydroorotate dehydrogenase electron transfer subunit: SSGZ1_0893; dihydroorotate dehydrogenase (NAD+) catalytic subunit: SSGZ1_0892.
(5) Orotate + 5-Phospho-alpha-D-ribose 1-diphosphate <=> Orotidine 5'-phosphate. Orotidine 5'-phosphate + Diphosphate <=> Orotate + 5-Phospho-alpha-D-ribose 1-diphosphate (R01870, EC 2.4.2.10). Catalysed by orotate phosphoribosyltransferase: SSGZ1_0889.
(6) Orotidine 5'-phosphate <=> UMP. Orotidine 5'-phosphate <=> UMP + CO2 (R00965, EC 4.1.1.23). Catalysed by orotidine-5'-phosphate decarboxylase: SSGZ1_0891.

## Shikimate pathway, phosphoenolpyruvate + erythrose-4P => chorismate (module M00022, partly present)
(1) Phosphoenolpyruvate + D-Erythrose 4-phosphate <=> 2-Dehydro-3-deoxy-D-arabino-heptonate 7-phosphate. Phosphoenolpyruvate + D-Erythrose 4-phosphate + H2O <=> 2-Dehydro-3-deoxy-D-arabino-heptonate 7-phosphate + Orthophosphate (R01826, EC 2.5.1.54). Catalysed by 3-deoxy-7-phosphoheptulonate synthase: SSGZ1_1105, SSGZ1_1106.
(2) 2-Dehydro-3-deoxy-D-arabino-heptonate 7-phosphate <=> 3-Dehydroquinate. 2-Dehydro-3-deoxy-D-arabino-heptonate 7-phosphate <=> 3-Dehydroquinate + Orthophosphate (R03083, EC 4.2.3.4). Catalysed by 3-dehydroquinate synthase: SSGZ1_1108.
(3) 3-Dehydroquinate <=> 3-Dehydroshikimate. 3-Dehydroquinate <=> 3-Dehydroshikimate + H2O (R03084, EC 4.2.1.10). Catalysed by 3-dehydroquinate dehydratase I: SSGZ1_1118.
(4) 3-Dehydroshikimate <=> Shikimate. Reaction R02413. No gene is listed for this step.
(5) Shikimate <=> Shikimate 3-phosphate. ATP + Shikimate <=> ADP + Shikimate 3-phosphate (R02412, EC 2.7.1.71). Catalysed by shikimate kinase: SSGZ1_0592.
(6) Shikimate 3-phosphate <=> 5-O-(1-Carboxyvinyl)-3-phosphoshikimate. Phosphoenolpyruvate + Shikimate 3-phosphate <=> Orthophosphate + 5-O-(1-Carboxyvinyl)-3-phosphoshikimate (R03460, EC 2.5.1.19). Catalysed by 3-phosphoshikimate 1-carboxyvinyltransferase: SSGZ1_0591.
(7) 5-O-(1-Carboxyvinyl)-3-phosphoshikimate <=> Chorismate. 5-O-(1-Carboxyvinyl)-3-phosphoshikimate <=> Chorismate + Orthophosphate (R01714, EC 4.2.3.5). Catalysed by chorismate synthase: SSGZ1_1117.

## C5 isoprenoid biosynthesis, mevalonate pathway (module M00095, partly present)
(1) Acetyl-CoA <=> Acetoacetyl-CoA. 2 Acetyl-CoA <=> CoA + Acetoacetyl-CoA (R00238, EC 2.3.1.9). Catalysed by acetyl-CoA C-acetyltransferase: SSGZ1_1472.
(2) Acetoacetyl-CoA + Acetyl-CoA <=> (S)-3-Hydroxy-3-methylglutaryl-CoA. (S)-3-Hydroxy-3-methylglutaryl-CoA + CoA <=> Acetyl-CoA + H2O + Acetoacetyl-CoA (R01978, EC 2.3.3.10). Catalysed by hydroxymethylglutaryl-CoA synthase: SSGZ1_1473.
(3) (S)-3-Hydroxy-3-methylglutaryl-CoA <=> (R)-Mevalonate. Reaction R02082. No gene is listed for this step.
(4) (R)-Mevalonate <=> (R)-5-Phosphomevalonate. ATP + (R)-Mevalonate <=> ADP + (R)-5-Phosphomevalonate (R02245, EC 2.7.1.36). Catalysed by mevalonate kinase: SSGZ1_0265.
(5) (R)-5-Phosphomevalonate <=> (R)-5-Diphosphomevalonate. ATP + (R)-5-Phosphomevalonate <=> ADP + (R)-5-Diphosphomevalonate (R03245, EC 2.7.4.2). Catalysed by phosphomevalonate kinase: SSGZ1_0267.
(6) (R)-5-Diphosphomevalonate <=> Isopentenyl diphosphate. ATP + (R)-5-Diphosphomevalonate <=> ADP + Orthophosphate + Isopentenyl diphosphate + CO2 (R01121, EC 4.1.1.33). Catalysed by diphosphomevalonate decarboxylase: SSGZ1_0266.
(7) Isopentenyl diphosphate <=> Dimethylallyl diphosphate (R01123, EC 5.3.3.2). Catalysed by isopentenyl-diphosphate Delta-isomerase: SSGZ1_0268.

## Pimeloyl-ACP biosynthesis, BioC-BioH pathway, malonyl-ACP => pimeloyl-ACP (module M00572, partly present)
(1) Malonyl-[acyl-carrier protein] <=> Malonyl-[acp] methyl ester. Reaction R09543. No gene is listed for this step.
(2) Malonyl-[acp] methyl ester <=> 3-Ketoglutaryl-[acp] methyl ester. Malonyl-[acp] methyl ester + Malonyl-[acyl-carrier protein] <=> 3-Ketoglutaryl-[acp] methyl ester + CO2 + Acyl-carrier protein (R10115, EC 2.3.1.179). Catalysed by 3-oxoacyl-[acyl-carrier-protein] synthase II: SSGZ1_1622.
(3) 3-Ketoglutaryl-[acp] methyl ester <=> 3-Hydroxyglutaryl-[acp] methyl ester. 3-Ketoglutaryl-[acp] methyl ester + NADPH + H+ <=> 3-Hydroxyglutaryl-[acp] methyl ester + NADP+ (R10116, EC 1.1.1.100). Catalysed by 3-oxoacyl-[acyl-carrier protein] reductase: SSGZ1_1418, SSGZ1_1623.
(4) 3-Hydroxyglutaryl-[acp] methyl ester <=> Enoylglutaryl-[acp] methyl ester. 3-Hydroxyglutaryl-[acp] methyl ester <=> Enoylglutaryl-[acp] methyl ester + H2O (R10117, EC 4.2.1.59). Catalysed by 3-hydroxyacyl-[acyl-carrier-protein] dehydratase: SSGZ1_1620.
(5) Enoylglutaryl-[acp] methyl ester <=> Glutaryl-[acp] methyl ester. Reaction R10118. No gene is listed for this step.
